One subsystem of AGORA2 Streptococcus agalactiae CCUG 44186, a genome-scale metabolic model of Streptococcus agalactiae CCUG 44186, version 2.01: 26 reactions and 21 genes.

reaction | equation | compartment | EC | gene rule | PMID
alcophosphamide:NAD+ oxidoreductase | Aldophosphamide + proton + Nicotinamide adenine dinucleotide - reduced <-> Alcophosphamide + Nicotinamide adenine dinucleotide | cytosol | - | SAG0074_RS115880 or QOR44_RS07990 or SAG0074_RS115885 | -
2-carboxybenzaldehyde dehydrogenase | Water + Nicotinamide adenine dinucleotide + o-Formylbenzoic acid <-> 2 proton + Nicotinamide adenine dinucleotide - reduced + Phthalate | cytosol | - | SAG0074_RS117280 or WP_000542446.1 | -
cis-3-Chloro-2-propene-1-ol:NAD+ oxidoreductase | cis-3-Chloro-2-propene-1-ol + Nicotinamide adenine dinucleotide <-> cis-3-Chloroallyl aldehyde + proton + Nicotinamide adenine dinucleotide - reduced | cytosol | - | SAG0074_RS115885 or QOR44_RS07990 or SAG0074_RS115880 | -
Cyromazine hydrolase | Cyclopropylmelamine + Water + proton <-> N-Cyclopropylammeline + Ammonium | cytosol | - | SAG0074_RS119035 | -
N-Cyclopropylammeline Hydrolase | N-Cyclopropylammeline + Water + proton <-> N-Cyclopropylammelide + Ammonium | cytosol | - | SAG0074_RS119035 | -
N-Cyclopropylammelide Hydrolase | N-Cyclopropylammelide + Water + proton <-> Cyanuric acid + Cyclopropylamine | cytosol | - | SAG0074_RS119035 | -
Dichloromethane chloride-lyase (chloride-hydrolysing) | Dichloromethane + Water <-> 2 Hydrochloric Acid + formaldehyde | cytosol | - | SAG0074_RS117080 or WP_000149079.1 | -
formaldehyde:NAD+ oxidoreductase (mycothiol-formylating) | formaldehyde + Mycothiol + Nicotinamide adenine dinucleotide <-> proton + Nicotinamide adenine dinucleotide - reduced + S-Formylmycothiol | cytosol | - | SAG0074_RS117280 or WP_000542446.1 | -
5-deoxy-5-fluorocytidine aminohydrolase | 5-Deoxy-5-fluorocytidine + Water + proton <-> 5-Deoxy-5-fluorouridine + Ammonium | cytosol | - | SAG0074_RS113590 | -
N-Formimino-L-aspartate hydroxylase | N-Formimino-L-aspartate <-> Water + Imidazolone acetate | cytosol | - | SAG0074_RS119470 | -
5-fluorouridine monophosphate:diphosphate phospho-alpha-D-ribosyl-transferase | 5-Fluorouracil + proton + 5-Phospho-alpha-D-ribose 1-diphosphate <-> 5-Fluorouridine monophosphate + Diphosphate | cytosol | - | SAG0074_RS115740 or WP_000220675.1 | -
2-Hydroxy-cyclohexan-1-one amidohydrolase | epsilon-Caprolactam + Water <-> 6-Aminohexanoate | cytosol | - | SAG0074_RS119470 | -
Trichloroethanol:NAD+ Oxidoreductase | Chloral Hydrate + proton + Nicotinamide adenine dinucleotide - reduced -> Trichloroethanol + Water + Nicotinamide adenine dinucleotide | cytosol | 1.1.1.1 | SAG0074_RS115885 or SAG0074_RS115880 or QOR44_RS07990 | -
4-Hydroxymethylsalicylaldehyde: NAD+ Oxidoreductase | 2-Hydroxy-4-hydroxymethyl-benzaldehyde + Water + Nicotinamide adenine dinucleotide <-> 4-Hydroxymethylsalicylate + 2 proton + Nicotinamide adenine dinucleotide - reduced | cytosol | - | WP_000542446.1 or SAG0074_RS117280 | -
1-Hydroxy-2-naphthaldehyde: NAD+ Oxidoreductase | 1-Hydroxy-2-naphthaldehyde + Water + Nicotinamide adenine dinucleotide <-> 1-Hydroxy-2-naphthoate + 2 proton + Nicotinamide adenine dinucleotide - reduced | cytosol | - | WP_000542446.1 or SAG0074_RS117280 | -
4-hydroxy-5-phenyltetrahydro-1,3-oxazin-2-one:NAD+ oxidoreductase | 4-Hydroxy-5-phenyltetrahydro-1,3-oxazin-2-one + Nicotinamide adenine dinucleotide <-> 5-Phenyl-1,3-oxazinane-2,4-dione + proton + Nicotinamide adenine dinucleotide - reduced | cytosol | - | SAG0074_RS115880 or QOR44_RS07990 or SAG0074_RS115885 | -
ATP:5-methyldeoxycytidine-5-phosphate phosphotransferase | ATP + Deoxy-5-methylcytidylate <-> 5-Methyldeoxycytidine diphosphate + ADP | cytosol | - | pyrH | -
3-Methylsalicylaldehyde: NAD+ Oxidoreductase | Water + 2-Hydroxy-3-methylbenzaldehyde + Nicotinamide adenine dinucleotide <-> 3-Methylsalicylate + 2 proton + Nicotinamide adenine dinucleotide - reduced | cytosol | - | SAG0074_RS117280 or WP_000542446.1 | -
1-Naphthaldehyde: NAD+ Oxidoreductase | 1-Naphthaldehyde + Water + Nicotinamide adenine dinucleotide <-> alpha-Naphthoic acid + 2 proton + Nicotinamide adenine dinucleotide - reduced | cytosol | - | SAG0074_RS117280 or WP_000542446.1 | -
2-Naphthaldehyde: NAD+ Oxidoreductase | 2-Naphthaldehyde + Water + Nicotinamide adenine dinucleotide <-> beta-Naphthoic acid + 2 proton + Nicotinamide adenine dinucleotide - reduced | cytosol | - | SAG0074_RS117280 or WP_000542446.1 | -
2-phenyl-1,3-propanediol monocarbamate:NAD+ oxidoreductase | 2-Phenyl-1,3-propanediol monocarbamate + Nicotinamide adenine dinucleotide <-> 3-Carbamoyl-2-phenylpropionaldehyde + proton + Nicotinamide adenine dinucleotide - reduced | cytosol | - | SAG0074_RS115880 or QOR44_RS07990 or SAG0074_RS115885 | -
ATP:streptomycin 6-phosphotransferase | ATP + Streptomycin <-> ADP + Streptomycin 6-phosphate | cytosol | - | WP_000909520.1 or SAG0074_RS115035 | -
Triacetolactone lactonohydrolase | Water + Triacetate lactone <-> Triacetate | cytosol | - | SAG0074_RS115815 | -
trans-3-Chloro-2-propene-1-ol:NAD+ oxidoreductase | Nicotinamide adenine dinucleotide + trans-3-Chloro-2-propene-1-ol <-> proton + Nicotinamide adenine dinucleotide - reduced + trans-3-Chloroallyl aldehyde | cytosol | - | QOR44_RS07990 or SAG0074_RS115880 or SAG0074_RS115885 | -
6-thioinosine 5-monophosphate:NAD+ oxidoreductase | 6-Thioinosine 5-monophosphate + Water + Nicotinamide adenine dinucleotide <-> 6-Thioxanthine 5-monophosphate + proton + Nicotinamide adenine dinucleotide - reduced | cytosol | - | WP_000073444.1 | -
ATP:viomycin O-phosphotransferase | ATP + Viomycin <-> ADP + proton + O-Phosphoviomycin | cytosol | - | WP_000177411.1 or WP_000744289.1 or WP_017646067.1 or SAG0074_RS121245 | -

Subsystem: Xenobiotics metabolism